Gut microbiome atlas model msp_1794: Sphingolipid metabolism
Organism: Haemophilus paraphrohaemolyticus (metagenomic species pangenome msp_1794)
5 reactions.
The model file names no subsystems; reactions are grouped by the subsystem or pathway that their identifiers have in BiGG, VMH, KEGG or MetaCyc, so a group may be only a fragment of its pathway.

1. beta-D-Galactosyl-1,4-beta-D-glucosylceramide galactohydrolase (rxn02409), EC 3.2.1.23
   H2O + LacCer → beta D-Galactose + Glucocerebroside  (cytosol)

2. Acylneuraminyl hydrolase (rxn02821), EC 3.2.1.18
   H2O + GM4 → Neu5Ac + Cerebroside  (cytosol)

3. N-acylsphingosine amidohydrolase (rxn04375), EC 3.5.1.23
   H2O + Dihydroceramide → Carboxylic acid + Sphinganine  (cytosol)

4. Phytoceramide amidohydrolase (rxn04383), EC 3.5.1.23
   H2O + Ceramide II → Carboxylic acid + Phytosphingosine  (cytosol)

5. beta-D-Galactosyl-1,4-beta-D-glucosylceramide galactohydrolase (rxn11567), EC 3.2.1.23
   H2O + LacCer → Galactose + Glucocerebroside  (cytosol)